glycerophosphodiester degradation in an organism or community that the file does not name
Subsystem of GCA_900537995.1 (dienerlab/2026_strain_course), a genome-scale metabolic model of an organism or community that the file does not name. It holds 5 reactions and 1 gene.

reaction | equation | compartment | EC | gene rule | PMID
rxn00758_c0: sn-Glycero-3-phosphocholine glycerophosphohydrolase | H2O + Glycerophosphocholine -> H+ + Glycerol-3-phosphate + Choline | cytosol | 3.1.4.46 | LR027880_1_59 | -
rxn00889_c0: 1-(sn-glycero-3-phospho)-1D-myo-inositol glycerophosphohydrolase | H2O + sn-glycero-3-Phospho-1-inositol -> H+ + Glycerol-3-phosphate + L-Inositol | cytosol | 3.1.4.46 | LR027880_1_59 | -
rxn01073_c0: sn-Glycero-3-phosphoethanolamine glycerophosphohydrolase | H2O + Glycerophosphoethanolamine -> H+ + Glycerol-3-phosphate + Aminoethanol | cytosol | 3.1.4.46 | LR027880_1_59 | -
rxn08668_c0: Glycerophosphodiester phosphodiesterase (Glycerophosphoserine) | H2O + Glycerophosphoserine -> H+ + L-Serine + Glycerol-3-phosphate | cytosol | 3.1.4.46 | LR027880_1_59 | -
rxn08669_c0: Glycerophosphodiester phosphodiesterase (Glycerophosphoglycerol) | H2O + Glycerophosphoglycerol -> H+ + Glycerol-3-phosphate + Glycerol | cytosol | 3.1.4.46 | LR027880_1_59 | -